Pathway: Metabolic pathways - Antechinus flavipes (yellow-footed antechinus) (part 4 of 12)
KEGG pathway afz01100
Organism: Antechinus flavipes (yellow-footed antechinus) (Eukaryotes > Animals > Mammals > other Metatheria)
Genes are placed on KEGG's reference pathway by orthology. The organism may not use every step.

## Coenzyme A biosynthesis, pantothenate => CoA (module M00120, complete in this genome)
2. D-4'-Phosphopantothenate <=> (R)-4'-Phosphopantothenoyl-L-cysteine. ATP + D-4'-Phosphopantothenate + L-Cysteine <=> AMP + Diphosphate + (R)-4'-Phosphopantothenoyl-L-cysteine (R04230, EC 6.3.2.51). Catalysed by phosphopantothenate---cysteine ligase (ATP): PPCS (127555546).
3. (R)-4'-Phosphopantothenoyl-L-cysteine <=> Pantetheine 4'-phosphate. (R)-4'-Phosphopantothenoyl-L-cysteine <=> Pantetheine 4'-phosphate + CO2 (R03269, EC 4.1.1.36). Catalysed by phosphopantothenoylcysteine decarboxylase: PPCDC (127551968).
4. Pantetheine 4'-phosphate <=> Dephospho-CoA. ATP + Pantetheine 4'-phosphate <=> Diphosphate + Dephospho-CoA (R03035, EC 2.7.7.3). Catalysed by phosphopantetheine adenylyltransferase / dephospho-CoA kinase: COASY (127560107).
5. Dephospho-CoA <=> CoA. ATP + Dephospho-CoA <=> ADP + CoA (R00130, EC 2.7.1.24). Catalysed by phosphopantetheine adenylyltransferase / dephospho-CoA kinase: COASY.

## Sphingosine biosynthesis (module M00099, complete in this genome)
1. Palmitoyl-CoA <=> 3-Dehydrosphinganine. Palmitoyl-CoA + L-Serine <=> 3-Dehydrosphinganine + CoA + CO2 (R01281, EC 2.3.1.50). Catalysed by serine palmitoyltransferase: SPTLC2 (127549454).
2. 3-Dehydrosphinganine <=> Sphinganine. Sphinganine + NADP+ <=> 3-Dehydrosphinganine + NADPH + H+ (R02978, EC 1.1.1.102). Catalysed by 3-dehydrosphinganine reductase: KDSR (127543679).
3. Sphinganine <=> Dihydroceramide. Acyl-CoA + Sphinganine <=> CoA + Dihydroceramide (R06517, EC 2.3.1.291, 2.3.1.297, 2.3.1.298, 2.3.1.299). Catalysed by sphingoid base N-stearoyltransferase: CERS1 (127548386); sphingoid base N-palmitoyltransferase: CERS6 (127554582); very-long-chain ceramide synthase / ultra-long-chain ceramide synthase: CERS3 (127551337).
4. Dihydroceramide <=> N-Acylsphingosine. Reaction R06519. No gene is listed for this step.
5. N-Acylsphingosine <=> Sphingosine. N-Acylsphingosine + H2O <=> Fatty acid + Sphingosine (R01494, EC 3.5.1.23). Catalysed by alkaline ceramidase: ACER2 (127562010); acid ceramidase: ASAH1 (127540827); neutral ceramidase: ASAH2 (127552153).

## Glycine cleavage system (module M00621, complete in this genome)
1. Glycine + Lipoylprotein <=> [Protein]-S8-aminomethyldihydrolipoyllysine + CO2 (R03425, EC 1.4.4.2). Catalysed by glycine cleavage system P protein (glycine dehydrogenase): GLDC (127555316).
2. [Protein]-S8-aminomethyldihydrolipoyllysine + Tetrahydrofolate <=> Dihydrolipoylprotein + 5,10-Methylenetetrahydrofolate + Ammonia (R04125, EC 2.1.2.10). Catalysed by glycine cleavage system T protein (aminomethyltransferase): AMT (127554801).
3. Dihydrolipoylprotein <=> Lipoylprotein. Dihydrolipoylprotein + NAD+ <=> Lipoylprotein + NADH + H+ (R03815, EC 1.8.1.4). Catalysed by dihydrolipoyl dehydrogenase: DLD.
4. From the substrate of step 2: Glycine + Tetrahydrofolate <=> Ammonia + 5,10-Methylenetetrahydrofolate. Glycine + Tetrahydrofolate + NAD+ <=> 5,10-Methylenetetrahydrofolate + Ammonia + CO2 + NADH + H+ (R01221, EC 1.4.1.27). Catalysed by glycine cleavage system P protein (glycine dehydrogenase): GLDC; dihydrolipoyl dehydrogenase: DLD; glycine cleavage system T protein (aminomethyltransferase): AMT; glycine cleavage system H protein: GCSH (127548666).

## Galactose degradation, Leloir pathway, galactose => alpha-D-glucose-1P (module M00632, complete in this genome)
1. D-Galactose <=> alpha-D-Galactose (R10619, EC 5.1.3.3). Catalysed by aldose 1-epimerase: GALM (127548003).
2. alpha-D-Galactose <=> alpha-D-Galactose 1-phosphate. ATP + alpha-D-Galactose <=> ADP + alpha-D-Galactose 1-phosphate (R01092, EC 2.7.1.6). Catalysed by galactokinase: GALK1 (127560464).
3. alpha-D-Galactose 1-phosphate + UDP-glucose <=> UDP-alpha-D-galactose + D-Glucose 1-phosphate. UDP-glucose + alpha-D-Galactose 1-phosphate <=> D-Glucose 1-phosphate + UDP-alpha-D-galactose (R00955, EC 2.7.7.12). Catalysed by UDPglucose--hexose-1-phosphate uridylyltransferase: GALT (127540826).
4. UDP-alpha-D-galactose <=> UDP-glucose. UDP-glucose <=> UDP-alpha-D-galactose (R00291, EC 5.1.3.2). Catalysed by UDP-glucose 4-epimerase: GALE (127555709).

## Sulfoglycolipids biosynthesis, ceramide/1-alkyl-2-acylglycerol => sulfatide/seminolipid (module M00067, complete in this genome)
1. N-Acylsphingosine <=> Galactosylceramide. UDP-alpha-D-galactose + N-Acylsphingosine <=> UDP + Galactosylceramide (R01500, EC 2.4.1.47). Catalysed by ceramide galactosyltransferase: UGT8 (127540296).
2. Galactosylceramide <=> Sulfatide. 3'-Phosphoadenylyl sulfate + Galactosylceramide <=> Adenosine 3',5'-bisphosphate + Sulfatide (R04017, EC 2.8.2.11). Catalysed by galactosylceramide sulfotransferase: 127545682, 127545683.
3. New starting compound: 1-Alkyl-2-acylglycerol <=> Galactosyl-1-alkyl-2-acylglycerol. 1-Alkyl-2-acylglycerol + UDP-alpha-D-galactose <=> Galactosyl-1-alkyl-2-acylglycerol + UDP (R10804, EC 2.4.1.47). Catalysed by ceramide galactosyltransferase: UGT8.
4. Galactosyl-1-alkyl-2-acylglycerol <=> Seminolipid. 3'-Phosphoadenylyl sulfate + Galactosyl-1-alkyl-2-acylglycerol <=> Adenosine 3',5'-bisphosphate + Seminolipid (R10805, EC 2.8.2.11). Catalysed by galactosylceramide sulfotransferase: 127545682, 127545683.

## Dermatan sulfate degradation (module M00076, complete in this genome)
1. Dermatan sulfate <=> (GalNAc)2 (GlcA)1 (LIdoA)1 (S)3. Reaction R07820. No gene is listed for this step.
2. (GalNAc)2 (GlcA)1 (LIdoA)1 (S)3 <=> (GalNAc)2 (GlcA)1 (LIdoA)1 (S)2. G13041 + H2O <=> G13042 + Sulfate (R07821, EC 3.1.6.13). Catalysed by iduronate 2-sulfatase: IDS.
3. (GalNAc)2 (GlcA)1 (LIdoA)1 (S)2 <=> (GalNAc)2 (GlcA)1 (S)2. G13042 + H2O <=> G12336 + L-Iduronic acid (R07822, EC 3.2.1.76). Catalysed by L-iduronidase: IDUA.
4. (GalNAc)2 (GlcA)1 (S)2 <=> (GalNAc)2 (GlcA)1 (S)1. G12336 + H2O <=> G13043 + Sulfate (R07823, EC 3.1.6.12). Catalysed by arylsulfatase B: ARSB (127558500).
5. (GalNAc)2 (GlcA)1 (S)1 <=> DWA-2. G13043 + H2O <=> DWA-2 + N-Acetylgalactosamine (R07824, EC 3.2.1.35). Catalysed by hyaluronoglucosaminidase: 127554063, HYAL2 (127554442), HYAL3 (127554476), 127564290, SPAM1 (127564299).

## Fatty acid biosynthesis, initiation (module M00082, complete in this genome)
1. Acetyl-CoA <=> Malonyl-CoA. ATP + Acetyl-CoA + HCO3- <=> ADP + Orthophosphate + Malonyl-CoA (R00742, EC 6.4.1.2). Catalysed by acetyl-CoA carboxylase / biotin carboxylase 2: ACACB (127545590); acetyl-CoA carboxylase / biotin carboxylase 1: ACACA (127559918).
2. Malonyl-CoA <=> Malonyl-[acyl-carrier protein]. Malonyl-CoA + Acyl-carrier protein <=> CoA + Malonyl-[acyl-carrier protein] (R01626, EC 2.3.1.39, 2.3.1.85). Catalysed by [acyl-carrier-protein] S-malonyltransferase: MCAT (127538470); fatty acid synthase, animal type: FASN.
3. From the substrate of step 1: Acetyl-CoA <=> Acetyl-[acyl-carrier protein]. Acetyl-CoA + Acyl-carrier protein <=> CoA + Acetyl-[acyl-carrier protein] (R01624, EC 2.3.1.85). Catalysed by fatty acid synthase, animal type: FASN.
4. Acetyl-[acyl-carrier protein] + Malonyl-[acyl-carrier protein] <=> Acetoacetyl-[acp]. Reaction R04355 (FASN, OXSM), as in step 1 of module M00083.

## Triacylglycerol biosynthesis (module M00089, complete in this genome)
1. sn-Glycerol 3-phosphate <=> 1-Acyl-sn-glycerol 3-phosphate. sn-Glycerol 3-phosphate + Acyl-CoA <=> 1-Acyl-sn-glycerol 3-phosphate + CoA (R00851, EC 2.3.1.15). Catalysed by glycerol-3-phosphate O-acyltransferase 1/2: GPAT2 (127548375), GPAM (127551583); glycerol-3-phosphate O-acyltransferase 3/4: GPAT3 (127539652), GPAT4 (127548263).
2. 1-Acyl-sn-glycerol 3-phosphate <=> Phosphatidate. Phosphatidate + CoA <=> 1-Acyl-sn-glycerol 3-phosphate + Acyl-CoA (R02241, EC 2.3.1.51). Catalysed by lysophosphatidate acyltransferase: AGPAT2 (127550974), AGPAT1 (127561107); lysocardiolipin and lysophospholipid acyltransferase: LCLAT1 (127548692); lysophospholipid acyltransferase 1/2: MBOAT1 (127544128), MBOAT2 (127548609); lysophosphatidic acid acyltransferase / lysophosphatidylinositol acyltransferase: 127537794, AGPAT3 (127553786), AGPAT4 (127562396); lysophosphatidiate acyltransferase: AGPAT5 (127548548).
3. Phosphatidate <=> 1,2-Diacyl-sn-glycerol. Phosphatidate + H2O <=> 1,2-Diacyl-sn-glycerol + Orthophosphate (R02239, EC 3.1.3.4). Catalysed by phospholipid phosphatase: 127544868, PLPP2 (127545253), PLPP1 (127557456), PLPP3 (127563260); phosphatidate phosphatase LPIN: LPIN2 (127543985), LPIN1 (127547312), LPIN3 (127550394).
4. 1,2-Diacyl-sn-glycerol <=> Triacylglycerol. Triacylglycerol + CoA <=> 1,2-Diacyl-sn-glycerol + Acyl-CoA (R02251, EC 2.3.1.20). Catalysed by diacylglycerol O-acyltransferase 1: DGAT1 (127544606); diacylglycerol O-acyltransferase 2: DGAT2 (127555061); 2-acylglycerol O-acyltransferase 3: MOGAT3 (127560954).

## GPI-anchor remodeling (module M00983, complete in this genome)
1. C22970 <=> C22971. C22970 + H2O <=> C22971 + Hexadecanoic acid (R13398, EC 3.-.-.-). Catalysed by GPI inositol-deacylase: 127554443.
2. C22971 <=> C22963. C22971 + H2O <=> C22963 + Ethanolamine phosphate (R13399, EC 3.1.-.-). Catalysed by ethanolamine phosphate phosphodiesterase: MPPE1 (127544033).
3. C22963 <=> C22964. C22963 + H2O <=> C22964 + Unsaturated fatty acid (R13394, EC 3.1.1.-). Catalysed by post-GPI attachment to proteins factor 3: PGAP3 (127560212).
4. C22964 <=> C22965. C22964 + Stearoyl-CoA <=> C22965 + CoA (R13396, EC 2.3.1.-). Catalysed by post-GPI attachment to proteins factor 2: PGAP2 (127555270).

## Serine biosynthesis, glycerate-3P => serine (module M00020, complete in this genome)
1. 3-Phospho-D-glycerate <=> 3-Phosphonooxypyruvate. 3-Phospho-D-glycerate + NAD+ <=> 3-Phosphonooxypyruvate + NADH + H+ (R01513, EC 1.1.1.95). Catalysed by D-3-phosphoglycerate dehydrogenase / 2-oxoglutarate reductase: PHGDH (127559196).
2. 3-Phosphonooxypyruvate <=> O-Phospho-L-serine. O-Phospho-L-serine + 2-Oxoglutarate <=> 3-Phosphonooxypyruvate + L-Glutamate (R04173, EC 2.6.1.52). Catalysed by phosphoserine aminotransferase: PSAT1 (127541303).
3. O-Phospho-L-serine <=> L-Serine. O-Phospho-L-serine + H2O <=> L-Serine + Orthophosphate (R00582, EC 3.1.3.3). Catalysed by phosphoserine phosphatase: PSPH (127558747).

## GABA (gamma-Aminobutyrate) shunt (module M00027, complete in this genome)
1. L-Glutamate <=> 4-Aminobutanoate. L-Glutamate <=> 4-Aminobutanoate + CO2 (R00261, EC 4.1.1.15). Catalysed by glutamate decarboxylase: 127546359, GAD1 (127554560), GAD2 (127564222).
2. 4-Aminobutanoate <=> Succinate semialdehyde. 4-Aminobutanoate + 2-Oxoglutarate <=> Succinate semialdehyde + L-Glutamate (R01648, EC 2.6.1.19). Catalysed by 4-aminobutyrate aminotransferase / (S)-3-amino-2-methylpropionate transaminase: ABAT (127539407).
3. Succinate semialdehyde <=> Succinate. Succinate semialdehyde + NAD+ + H2O <=> Succinate + NADH + H+ (R00713, EC 1.2.1.24). Catalysed by succinate-semialdehyde dehydrogenase: ALDH5A1 (127544110).

## C10-C20 isoprenoid biosynthesis, non-plant eukaryotes (module M00367, complete in this genome)
1. Dimethylallyl diphosphate + Isopentenyl diphosphate <=> Geranyl diphosphate. Dimethylallyl diphosphate + Isopentenyl diphosphate <=> Diphosphate + Geranyl diphosphate (R01658, EC 2.5.1.1). Catalysed by farnesyl diphosphate synthase: FDPS (127559814); geranylgeranyl diphosphate synthase, type III: GGPS1 (127559641).
2. Geranyl diphosphate + Isopentenyl diphosphate <=> trans,trans-Farnesyl diphosphate. Geranyl diphosphate + Isopentenyl diphosphate <=> Diphosphate + trans,trans-Farnesyl diphosphate (R02003, EC 2.5.1.10). Catalysed by farnesyl diphosphate synthase: FDPS; geranylgeranyl diphosphate synthase, type III: GGPS1.
3. trans,trans-Farnesyl diphosphate + Isopentenyl diphosphate <=> Geranylgeranyl diphosphate. trans,trans-Farnesyl diphosphate + Isopentenyl diphosphate <=> Diphosphate + Geranylgeranyl diphosphate (R02061, EC 2.5.1.29). Catalysed by geranylgeranyl diphosphate synthase, type III: GGPS1.

## Adenine ribonucleotide biosynthesis, IMP => ADP,ATP (module M00049, complete in this genome)
1. IMP <=> N6-(1,2-Dicarboxyethyl)-AMP. Reaction R01135. No gene is listed for this step.
2. N6-(1,2-Dicarboxyethyl)-AMP <=> AMP. N6-(1,2-Dicarboxyethyl)-AMP <=> Fumarate + AMP (R01083, EC 4.3.2.2). Catalysed by adenylosuccinate lyase: ADSL.
3. AMP => ADP. ATP + AMP <=> 2 ADP (R00127, EC 2.7.4.3). Catalysed by adenylate kinase: AK7 (127549931), AK5 (127563121), AK4 (127563195); adenylate kinase: AK6 (127559093), 127559370; adenylate/nucleoside-diphosphate kinase: AK9. Alternatively: Nucleoside triphosphate + AMP <=> NDP + ADP (R00333, EC 2.7.4.10). Catalysed by nucleoside-triphosphate--adenylate kinase: AK3 (127555490).
4. ADP <=> ATP. ATP + NDP <=> ADP + Nucleoside triphosphate (R00331, EC 2.7.4.6). Catalysed by nucleoside-diphosphate kinase: NME6, NME4, NME3, 127560046, 127560047, NME7, 127564258; adenylate/nucleoside-diphosphate kinase: AK9.

## Inositol phosphate metabolism, Ins(1,3,4)P3 => phytate (module M00132, complete in this genome)
1. 1D-myo-Inositol 1,3,4-trisphosphate <=> 1D-myo-Inositol 1,3,4,6-tetrakisphosphate. ATP + 1D-myo-Inositol 1,3,4-trisphosphate <=> ADP + 1D-myo-Inositol 1,3,4,6-tetrakisphosphate (R03429, EC 2.7.1.159). Catalysed by inositol-1,3,4-trisphosphate 5/6-kinase / inositol-tetrakisphosphate 1-kinase: ITPK1 (127549383).
2. 1D-myo-Inositol 1,3,4,6-tetrakisphosphate <=> 1D-myo-Inositol 1,3,4,5,6-pentakisphosphate. ATP + 1D-myo-Inositol 1,3,4,6-tetrakisphosphate <=> ADP + 1D-myo-Inositol 1,3,4,5,6-pentakisphosphate (R03478, EC 2.7.1.140). Catalysed by inositol-polyphosphate multikinase: IPMK (127552149).
3. 1D-myo-Inositol 1,3,4,5,6-pentakisphosphate <=> Phytic acid. Phytic acid + ADP <=> 1D-myo-Inositol 1,3,4,5,6-pentakisphosphate + ATP (R05202, EC 2.7.1.158). Catalysed by inositol-pentakisphosphate 2-kinase: IPPK (127549487).

## Glycosaminoglycan biosynthesis, chondroitin sulfate backbone (module M00058, complete in this genome)
1. (Gal)2 (GlcA)1 (Xyl)1 (Ser)1 <=> (Gal)2 (GalNAc)1 (GlcA)1 (Xyl)1 (Ser)1. UDP-N-acetyl-D-galactosamine + G00157 <=> UDP + G00158 (R05929, EC 2.4.1.174). Catalysed by chondroitin sulfate N-acetylgalactosaminyltransferase 1/2: CSGALNACT1 (127548291), CSGALNACT2 (127551862).
2. (Gal)2 (GalNAc)1 (GlcA)1 (Xyl)1 (Ser)1 <=> (Gal)2 (GalNAc)1 (GlcA)2 (Xyl)1 (Ser)1. UDP-D-glucuronate + G00158 <=> UDP + G00159 (R05931, EC 2.4.1.226). Catalysed by chondroitin polymerizing factor: CHPF (127553064); chondroitin polymerizing factor 2: CHPF2 (127564462); chondroitin sulfate synthase: CHSY1 (127551331).
3. (Gal)2 (GalNAc)1 (GlcA)2 (Xyl)1 (Ser)1 <=> (Gal)2 (GalNAc)2 (GlcA)2 (Xyl)1 (Ser)1. UDP-N-acetyl-D-galactosamine + G00159 <=> UDP + G00160 (R05932, EC 2.4.1.175). Catalysed by chondroitin polymerizing factor: CHPF; chondroitin sulfate synthase: CHSY1.

## Glycosaminoglycan biosynthesis, heparan sulfate backbone (module M00059, complete in this genome)
1. (Gal)2 (GlcA)1 (Xyl)1 (Ser)1 <=> (Gal)2 (GlcA)1 (GlcNAc)1 (Xyl)1 (Ser)1. UDP-N-acetyl-D-glucosamine + G00157 <=> UDP + G00162 (R05930, EC 2.4.1.223). Catalysed by alpha-1,4-N-acetylglucosaminyltransferase EXTL2: EXTL2 (127559450); alpha-1,4-N-acetylglucosaminyltransferase EXTL3: EXTL3 (127548355).
2. (Gal)2 (GlcA)1 (GlcNAc)1 (Xyl)1 (Ser)1 <=> (Gal)2 (GlcA)2 (GlcNAc)1 (Xyl)1 (Ser)1. UDP-D-glucuronate + G00162 <=> UDP + G00163 (R05935, EC 2.4.1.225). Catalysed by glucuronyl/N-acetylglucosaminyl transferase EXT1: EXT1 (127544392), EXTL1 (127555663); glucuronyl/N-acetylglucosaminyl transferase EXT2: EXT2 (127541352).
3. (Gal)2 (GlcA)2 (GlcNAc)1 (Xyl)1 (Ser)1 <=> (Gal)2 (GlcA)2 (GlcNAc)2 (Xyl)1 (Ser)1. UDP-N-acetyl-D-glucosamine + G00163 <=> UDP + G00164 (R05936, EC 2.4.1.224). Catalysed by alpha-1,4-N-acetylglucosaminyltransferase EXTL3: EXTL3.

## Melatonin biosynthesis, animals, tryptophan => serotonin => melatonin (module M00037, complete in this genome)
1. L-Tryptophan <=> 5-Hydroxy-L-tryptophan. Reaction R01814. No gene is listed for this step.
2. 5-Hydroxy-L-tryptophan <=> Serotonin. 5-Hydroxy-L-tryptophan <=> Serotonin + CO2 (R02701, EC 4.1.1.28). Catalysed by aromatic-L-amino-acid/L-tryptophan decarboxylase: DDC.
3. Serotonin <=> N-Acetylserotonin. Acetyl-CoA + Serotonin <=> CoA + N-Acetylserotonin (R02911, EC 2.3.1.87). Catalysed by arylalkylamine N-acetyltransferase: AANAT (127560436).
4. N-Acetylserotonin <=> Melatonin. S-Adenosyl-L-methionine + N-Acetylserotonin <=> S-Adenosyl-L-homocysteine + Melatonin (R03130, EC 2.1.1.4). Catalysed by acetylserotonin O-methyltransferase: ASMT (127553690).

## Creatine pathway (module M00047, complete in this genome)
1. L-Arginine <=> Guanidinoacetate. L-Arginine + Glycine <=> L-Ornithine + Guanidinoacetate (R00565, EC 2.1.4.1). Catalysed by glycine amidinotransferase: GATM (127549339).
2. Guanidinoacetate <=> Creatine. S-Adenosyl-L-methionine + Guanidinoacetate <=> S-Adenosyl-L-homocysteine + Creatine (R01883, EC 2.1.1.2). Catalysed by guanidinoacetate N-methyltransferase: GAMT (127545116).
3. Creatine <=> Phosphocreatine. ATP + Creatine <=> ADP + Phosphocreatine (R01881, EC 2.7.3.2). Catalysed by creatine kinase M-type: CKM (127556324).
4. Phosphocreatine <=> Creatinine. Phosphocreatine <=> Creatinine + Orthophosphate (R07420). Non-enzymatic.

## Conjugated bile acid biosynthesis, cholate => taurocholate/glycocholate (module M00106, complete in this genome)
1. Cholic acid <=> Choloyl-CoA. ATP + Cholic acid + CoA <=> AMP + Diphosphate + Choloyl-CoA (R02794, EC 6.2.1.7). Catalysed by solute carrier family 27 (fatty acid transporter), member 5: SLC27A5 (127556609).
2. Choloyl-CoA <=> Taurocholate. Choloyl-CoA + Taurine <=> CoA + Taurocholate (R03720, EC 2.3.1.65). Catalysed by bile acid-CoA:amino acid N-acyltransferase: BAAT (127554786).
3. From the product of step 1: Choloyl-CoA <=> Glycocholate. Choloyl-CoA + Glycine <=> CoA + Glycocholate (R03718, EC 2.3.1.65). Catalysed by bile acid-CoA:amino acid N-acyltransferase: BAAT.

## Acylglycerol degradation (module M00098, complete in this genome)
1. Triacylglycerol <=> 1,2-Diacyl-sn-glycerol. Triacylglycerol + H2O <=> 1,2-Diacyl-sn-glycerol + Fatty acid (R02250, EC 3.1.1.3). Catalysed by bile salt-stimulated lipase: CEL (127546841); patatin-like phospholipase domain-containing protein 3: PNPLA3 (127538496); pancreatic triacylglycerol lipase: 127547143; pancreatic lipase-related protein 1: 127551613; pancreatic lipase-related protein 2: 127551614; gastric triacylglycerol lipase: 127547010; patatin-like phospholipase domain-containing protein 2: PNPLA2 (127539605); hepatic triacylglycerol lipase: LIPC (127551196); endothelial lipase: LIPG (127543503).
2. 1,2-Diacyl-sn-glycerol <=> 1-Acylglycerol. 1,2-Diacyl-sn-glycerol + H2O <=> 1-Acylglycerol + Fatty acid (R02687, EC 3.1.1.3). Catalysed by bile salt-stimulated lipase: CEL; patatin-like phospholipase domain-containing protein 3: PNPLA3; pancreatic triacylglycerol lipase: 127547143; pancreatic lipase-related protein 1: 127551613; pancreatic lipase-related protein 2: 127551614; gastric triacylglycerol lipase: 127547010; patatin-like phospholipase domain-containing protein 2: PNPLA2; hepatic triacylglycerol lipase: LIPC; endothelial lipase: LIPG.
3. 1-Acylglycerol <=> Glycerol. 1-Acylglycerol + H2O <=> Glycerol + Fatty acid (R01351, EC 3.1.1.23). Catalysed by acylglycerol lipase: MGLL (127552915); abhydrolase domain-containing protein 16A: ABHD16A (127561067).

## Propanoyl-CoA metabolism, propanoyl-CoA => succinyl-CoA (module M00741, complete in this genome)
1. Propanoyl-CoA <=> (S)-Methylmalonyl-CoA. ATP + Propanoyl-CoA + HCO3- <=> ADP + Orthophosphate + (S)-Methylmalonyl-CoA (R01859, EC 6.4.1.3). Catalysed by propionyl-CoA carboxylase alpha subunit: PCCA (127553412); propionyl-CoA carboxylase beta subunit: PCCB (127554228).
2. (S)-Methylmalonyl-CoA <=> (R)-Methylmalonyl-CoA. (R)-Methylmalonyl-CoA <=> (S)-Methylmalonyl-CoA (R02765, EC 5.1.99.1). Catalysed by methylmalonyl-CoA/ethylmalonyl-CoA epimerase: MCEE (127551322).
3. (R)-Methylmalonyl-CoA <=> Succinyl-CoA (R00833, EC 5.4.99.2). Catalysed by methylmalonyl-CoA mutase: MMUT (127561832).

## Betaine biosynthesis, choline => betaine (module M00555, complete in this genome)
1. Choline <=> Betaine aldehyde. Choline + Acceptor <=> Betaine aldehyde + Reduced acceptor (R01025, EC 1.1.99.1). Catalysed by choline dehydrogenase: CHDH (127550224).
2. Betaine aldehyde <=> Betaine. Betaine aldehyde + NAD+ + H2O <=> Betaine + NADH + 2 H+ (R02565, EC 1.2.1.8). Catalysed by aldehyde dehydrogenase family 7 member A1: ALDH7A1. Alternatively: Betaine aldehyde + NADP+ + H2O <=> Betaine + NADPH + 2 H+ (R02566, EC 1.2.1.8). Catalysed by aldehyde dehydrogenase family 7 member A1: ALDH7A1.

## Glycosphingolipid biosynthesis, ganglio series, LacCer => GT3 (module M00069, complete in this genome)
1. Lactosylceramide <=> GM3. CMP-N-acetylneuraminate + Lactosylceramide <=> CMP + GM3 (R05937, EC 2.4.3.9). Catalysed by lactosylceramide alpha-2,3-sialyltransferase (sialyltransferase 9): ST3GAL5 (127547455).
2. GM3 <=> GD3. CMP-N-acetylneuraminate + GM3 <=> CMP + GD3 (R05940, EC 2.4.3.8). Catalysed by alpha-N-acetylneuraminate alpha-2,8-sialyltransferase (sialyltransferase 8A): ST8SIA1 (127539289).
3. GD3 <=> GT3. CMP-N-acetylneuraminate + GD3 <=> CMP + GT3 (R05947, EC 2.4.3.8). Catalysed by alpha-N-acetyl-neuraminate alpha-2,8-sialyltransferase (sialyltransferase 8E): ST8SIA5 (127543528); alpha-N-acetylneuraminate alpha-2,8-sialyltransferase (sialyltransferase 8A): ST8SIA1.

## Phosphatidylcholine (PC) biosynthesis, choline => PC (module M00090, complete in this genome)
1. Choline <=> Choline phosphate. ATP + Choline <=> ADP + Choline phosphate (R01021, EC 2.7.1.32). Catalysed by choline/ethanolamine kinase: CHKA (127540201).
2. Choline phosphate <=> CDP-choline. CTP + Choline phosphate <=> Diphosphate + CDP-choline (R01890, EC 2.7.7.15). Catalysed by choline-phosphate cytidylyltransferase: PCYT1A (127554190).
3. CDP-choline <=> Phosphatidylcholine. CDP-choline + 1,2-Diacyl-sn-glycerol <=> CMP + Phosphatidylcholine (R01321, EC 2.7.8.2). Catalysed by diacylglycerol cholinephosphotransferase: CHPT1 (127537786); choline/ethanolamine phosphotransferase: CEPT1 (127559343).

## Phosphatidylcholine (PC) biosynthesis, PE => PC (module M00091, complete in this genome)
1. Phosphatidylethanolamine <=> Phosphatidyl-N-methylethanolamine. S-Adenosyl-L-methionine + Phosphatidylethanolamine <=> S-Adenosyl-L-homocysteine + Phosphatidyl-N-methylethanolamine (R02056, EC 2.1.1.17). Catalysed by phosphatidylethanolamine/phosphatidyl-N-methylethanolamine N-methyltransferase: PEMT (127562126).
2. Phosphatidyl-N-methylethanolamine <=> Phosphatidyl-N-dimethylethanolamine. S-Adenosyl-L-methionine + Phosphatidyl-N-methylethanolamine <=> S-Adenosyl-L-homocysteine + Phosphatidyl-N-dimethylethanolamine (R03424, EC 2.1.1.71). Catalysed by phosphatidylethanolamine/phosphatidyl-N-methylethanolamine N-methyltransferase: PEMT.
3. Phosphatidyl-N-dimethylethanolamine <=> Phosphatidylcholine. S-Adenosyl-L-methionine + Phosphatidyl-N-dimethylethanolamine <=> S-Adenosyl-L-homocysteine + Phosphatidylcholine (R01320, EC 2.1.1.71). Catalysed by phosphatidylethanolamine/phosphatidyl-N-methylethanolamine N-methyltransferase: PEMT.

## Phosphatidylethanolamine (PE) biosynthesis, ethanolamine => PE (module M00092, complete in this genome)
1. Ethanolamine <=> Ethanolamine phosphate. ATP + Ethanolamine <=> ADP + Ethanolamine phosphate (R01468, EC 2.7.1.82). Catalysed by choline/ethanolamine kinase: CHKA.
2. Ethanolamine phosphate <=> CDP-ethanolamine. CTP + Ethanolamine phosphate <=> Diphosphate + CDP-ethanolamine (R02038, EC 2.7.7.14). Catalysed by ethanolamine-phosphate cytidylyltransferase: 127543801.
3. CDP-ethanolamine <=> Phosphatidylethanolamine. CDP-ethanolamine + 1,2-Diacyl-sn-glycerol <=> CMP + Phosphatidylethanolamine (R02057, EC 2.7.8.1). Catalysed by ethanolaminephosphotransferase: 127543895, SELENOI (127548770); choline/ethanolamine phosphotransferase: CEPT1.

## Glycogen biosynthesis, glucose-1P => glycogen/starch (module M00854, complete in this genome)
1. D-Glucose 1-phosphate <=> UDP-glucose. Reaction R00289 (UGP2), as in step 1 of module M00129.
2. UDP-glucose <=> Amylose. UDP-glucose + Amylose <=> UDP + Amylose (R00292, EC 2.4.1.11). Catalysed by glycogen synthase: GYS1 (127556548), GYS2 (127564537); glycogenin: GYG1 (127552964), GYG2 (127553674).
3. From the substrate of step 1: D-Glucose 1-phosphate <=> ADP-glucose. Reaction R00948. No gene is listed for this step.
4. ADP-glucose <=> Amylose. Reaction R02421. No gene is listed for this step.
5. Amylose <=> Starch (R02110, EC 2.4.1.18). Catalysed by 1,4-alpha-glucan branching enzyme: GBE1 (127553559).

## Lipoic acid biosynthesis, animals and bacteria, octanoyl-ACP => dihydrolipoyl-H => dihydrolipoyl-E2 (module M00883, complete in this genome)
1. Octanoyl-[acp] <=> [Glycine cleavage system H]-N6-octanoyl-L-lysine. Octanoyl-[acp] + Glycine cleavage system H <=> [Glycine cleavage system H]-N6-octanoyl-L-lysine + Acyl-carrier protein (R12428, EC 2.3.1.181). Catalysed by lipoyl(octanoyl) transferase 2: LIPT2 (127555084).
2. [Glycine cleavage system H]-N6-octanoyl-L-lysine <=> Dihydrolipoylprotein. [Glycine cleavage system H]-N6-octanoyl-L-lysine + [Fe-S] cluster scaffold protein carrying a [4Fe-4S]2+ cluster + 2 S-Adenosyl-L-methionine + 2 Reduced [2Fe-2S] ferredoxin + 8 H+ <=> Dihydrolipoylprotein + [Fe-S] cluster scaffold protein + 2 Hydrogen sulfide + 4 Fe2+ + 2 L-Methionine + 2 5'-Deoxyadenosine + 2 Oxidized [2Fe-2S] ferredoxin (R12424, EC 2.8.1.8). Catalysed by lipoyl synthase: LIAS (127540305).
3. Dihydrolipoylprotein <=> Enzyme N6-(dihydrolipoyl)lysine. Dihydrolipoylprotein + Lipoyl-carrier protein E2 <=> Glycine cleavage system H + Enzyme N6-(dihydrolipoyl)lysine (R12432, EC 2.3.1.204). Catalysed by lipoyltransferase 1: LIPT1 (127553743).

## UDP-GlcNAc biosynthesis, eukaryotes, Fru-6P => UDP-GlcNAc (module M00892, complete in this genome)
1. D-Fructose 6-phosphate <=> D-Glucosamine 6-phosphate. L-Glutamine + D-Fructose 6-phosphate <=> L-Glutamate + D-Glucosamine 6-phosphate (R00768, EC 2.6.1.16). Catalysed by glutamine---fructose-6-phosphate transaminase (isomerizing): GFPT1 (127548177), GFPT2 (127550305).
2. D-Glucosamine 6-phosphate <=> N-Acetyl-D-glucosamine 6-phosphate. Acetyl-CoA + D-Glucosamine 6-phosphate <=> CoA + N-Acetyl-D-glucosamine 6-phosphate (R02058, EC 2.3.1.4). Catalysed by glucosamine-phosphate N-acetyltransferase: GNPNAT1 (127549708).
3. N-Acetyl-D-glucosamine 6-phosphate <=> N-Acetyl-alpha-D-glucosamine 1-phosphate (R08193, EC 5.4.2.3). Catalysed by phosphoacetylglucosamine mutase: PGM3 (127561954).
4. N-Acetyl-alpha-D-glucosamine 1-phosphate <=> UDP-N-acetyl-alpha-D-glucosamine. Reaction R00416. No gene is listed for this step.

## Betaine metabolism, animals, betaine => glycine (module M00974, complete in this genome)
1. Betaine <=> N,N-Dimethylglycine. Betaine + L-Homocysteine <=> N,N-Dimethylglycine + L-Methionine (R02821, EC 2.1.1.5). Catalysed by betaine-homocysteine S-methyltransferase: 127558468.
2. N,N-Dimethylglycine <=> Sarcosine. N,N-Dimethylglycine + Tetrahydrofolate + Electron-transferring flavoprotein <=> Sarcosine + 5,10-Methylenetetrahydrofolate + Reduced electron-transferring flavoprotein (R01565, EC 1.5.8.4). Catalysed by dimethylglycine dehydrogenase: DMGDH (127558452).
3. Sarcosine <=> Glycine. Sarcosine + Tetrahydrofolate + Electron-transferring flavoprotein <=> Glycine + 5,10-Methylenetetrahydrofolate + Reduced electron-transferring flavoprotein (R00611, EC 1.5.8.3). Catalysed by sarcosine dehydrogenase: SARDH (127550957).

## GDP-Man biosynthesis, Man => GDP-Man (module M01015, complete in this genome)
1. D-Mannose <=> D-Mannose 6-phosphate. ATP + D-Mannose <=> ADP + D-Mannose 6-phosphate (R01326, EC 2.7.1.1). Catalysed by hexokinase: 127548201, HK3, HK1, HKDC1.
2. D-Mannose 6-phosphate <=> D-Mannose 1-phosphate (R01818, EC 5.4.2.8). Catalysed by phosphomannomutase: PMM1 (127538428), PMM2 (127539418).
3. D-Mannose 1-phosphate <=> GDP-mannose. GTP + D-Mannose 1-phosphate <=> Diphosphate + GDP-mannose (R00885, EC 2.7.7.13). Catalysed by mannose-1-phosphate guanylyltransferase: GMPPA (127553067), GMPPB (127554690).

## Lactosylceramide biosynthesis (module M00066, complete in this genome)
1. N-Acylsphingosine <=> Glucosylceramide. UDP-glucose + N-Acylsphingosine <=> UDP + Glucosylceramide (R01497, EC 2.4.1.80). Catalysed by ceramide glucosyltransferase: UGCG (127537855).
2. Glucosylceramide <=> Lactosylceramide. Glucosylceramide + UDP-alpha-D-galactose <=> Lactosylceramide + UDP (R03354, EC 2.4.1.274). Catalysed by beta-1,4-galactosyltransferase 6: B4GALT6 (127543917); beta-1,4-galactosyltransferase 5: B4GALT5 (127548897), 127560758.

## Glutathione biosynthesis, glutamate => glutathione (module M00118, complete in this genome)
1. L-Glutamate <=> gamma-L-Glutamyl-L-cysteine. ATP + L-Glutamate + L-Cysteine <=> ADP + Orthophosphate + gamma-L-Glutamyl-L-cysteine (R00894, EC 6.3.2.2). Catalysed by glutamate---cysteine ligase catalytic subunit: GCLC (127561860); glutamate---cysteine ligase regulatory subunit: GCLM (127559490).
2. gamma-L-Glutamyl-L-cysteine <=> Glutathione. ATP + gamma-L-Glutamyl-L-cysteine + Glycine <=> ADP + Orthophosphate + Glutathione (R00497, EC 6.3.2.3). Catalysed by glutathione synthase: GSS (127550347).

## Cholecalciferol biosynthesis (module M00103, complete in this genome)
1. 7-Dehydrocholesterol <=> Vitamin D3. 7-Dehydrocholesterol + hn <=> Vitamin D3 (R03311). Non-enzymatic.
2. Vitamin D3 <=> Calcidiol. Calcidiol + [Oxidized NADPH---hemoprotein reductase] + H2O <=> Vitamin D3 + [Reduced NADPH---hemoprotein reductase] + Oxygen (R03611, EC 1.14.14.24). Catalysed by vitamin D 25-hydroxylase: 127540416.
3. Calcidiol <=> Calcitriol. Calcidiol + 2 Reduced adrenal ferredoxin + 2 H+ + Oxygen <=> Calcitriol + Oxidized adrenal ferredoxin + H2O (R03610, EC 1.14.15.18). Catalysed by calcidiol 1-monooxygenase (25-hydroxyvitamin D3 1alpha-hydroxylase): 127538226.

## Proline biosynthesis, glutamate => proline (module M00015, complete in this genome)
1. L-Glutamate <=> L-Glutamyl 5-phosphate. ATP + L-Glutamate <=> ADP + L-Glutamyl 5-phosphate (R00239, EC 2.7.2.11). Catalysed by delta-1-pyrroline-5-carboxylate synthetase: ALDH18A1 (127551726).
2. L-Glutamyl 5-phosphate <=> L-Glutamate 5-semialdehyde. L-Glutamate 5-semialdehyde + Orthophosphate + NADP+ <=> L-Glutamyl 5-phosphate + NADPH + H+ (R03313, EC 1.2.1.41). Catalysed by delta-1-pyrroline-5-carboxylate synthetase: ALDH18A1.
3. L-Glutamate 5-semialdehyde <=> (S)-1-Pyrroline-5-carboxylate. L-Glutamate 5-semialdehyde <=> (S)-1-Pyrroline-5-carboxylate + H2O (R03314). Non-enzymatic.
4. (S)-1-Pyrroline-5-carboxylate <=> L-Proline. Reaction R01251. No gene is listed for this step.

## Glycosphingolipid biosynthesis, globo-series, LacCer => Gb4Cer (module M00068, complete in this genome)
1. Lactosylceramide <=> Globotriaosylceramide. UDP-D-galactose + Lactosylceramide <=> UDP + Globotriaosylceramide (R05960, EC 2.4.1.228). Catalysed by lactosylceramide 4-alpha-galactosyltransferase: A4GALT (127538471).
2. Globotriaosylceramide <=> Globoside. UDP-N-acetyl-D-galactosamine + Globotriaosylceramide <=> UDP + Globoside (R05962, EC 2.4.1.79). Catalysed by galactosylgalactosylglucosylceramide beta-D-acetylgalactosaminyltransferase: B3GALNT1 (127552841).

## Glycosphingolipid biosynthesis, lacto-series, LacCer => Lc4Cer (module M00070, complete in this genome)
1. Lactosylceramide <=> Lc3Cer. UDP-N-acetyl-D-glucosamine + Lactosylceramide <=> UDP + Lc3Cer (R05971, EC 2.4.1.206). Catalysed by beta-1,3-N-acetylglucosaminyltransferase 5: B3GNT5 (127552926).
2. Lc3Cer <=> Lc4Cer. UDP-D-galactose + Lc3Cer <=> UDP + Lc4Cer (R06006, EC 2.4.1.86). Catalysed by beta-1,3-galactosyltransferase 5: B3GALT5 (127557854); beta-1,3-galactosyltransferase 1: B3GALT1 (127554584); beta-1,3-galactosyltransferase 2: 127540593, 127544743, 127548064, 127548071, 127548073, 127548078, 127548085, B3GALT2 (127562772).

## Glycogen degradation, glycogen => glucose-6P (module M00855, complete in this genome)
1. Starch <=> D-Glucose 1-phosphate. Starch + Orthophosphate <=> Amylose + D-Glucose 1-phosphate (R02111, EC 2.4.1.1). Catalysed by glycogen phosphorylase: PYGM (127540082), PYGB (127548413), 127549785; glycogen debranching enzyme: AGL (127559464).
2. D-Glucose 1-phosphate <=> D-Glucose 6-phosphate (R08639, EC 5.4.2.2). Catalysed by phosphoglucomutase: PGM1 (127563210).

## Proline degradation, proline => glutamate (module M00970, complete in this genome)
1. L-Proline <=> (S)-1-Pyrroline-5-carboxylate. L-Proline + Quinone <=> (S)-1-Pyrroline-5-carboxylate + Hydroquinone (R01253, EC 1.5.5.2). Catalysed by proline dehydrogenase: PRODH (127545770).
2. (S)-1-Pyrroline-5-carboxylate <=> L-Glutamate 5-semialdehyde. L-Glutamate 5-semialdehyde <=> (S)-1-Pyrroline-5-carboxylate + H2O (R03314). Non-enzymatic.
3. L-Glutamate 5-semialdehyde <=> L-Glutamate. L-Glutamate 5-semialdehyde + NADP+ + H2O <=> L-Glutamate + NADPH + H+ (R13148, EC 1.2.1.88). Catalysed by 1-pyrroline-5-carboxylate dehydrogenase: ALDH4A1 (127555773).

## GDP-L-Fuc biosynthesis, GDP-Man => GDP-L-Fuc (module M01016, complete in this genome)
1. GDP-mannose <=> GDP-4-dehydro-6-deoxy-D-mannose. GDP-mannose <=> GDP-4-dehydro-6-deoxy-D-mannose + H2O (R00888, EC 4.2.1.47). Catalysed by GDPmannose 4,6-dehydratase: GMDS (127544242).
2. GDP-4-dehydro-6-deoxy-D-mannose <=> GDP-L-fucose. GDP-L-fucose + NADP+ <=> GDP-4-dehydro-6-deoxy-D-mannose + NADPH + H+ (R05692, EC 1.1.1.271). Catalysed by GDP-L-fucose synthase: GFUS (127544539), 127547924.

## GDP-L-Fuc biosynthesis, L-Fuc => GDP-L-Fuc (module M01001, complete in this genome)
1. L-Fucose <=> L-Fucose 1-phosphate. ATP + L-Fucose <=> ADP + L-Fucose 1-phosphate (R03161, EC 2.7.1.52). Catalysed by fucokinase: FCSK (127547661).
2. L-Fucose 1-phosphate <=> GDP-L-fucose. GTP + L-Fucose 1-phosphate <=> Diphosphate + GDP-L-fucose (R01951, EC 2.7.7.30). Catalysed by fucose-1-phosphate guanylyltransferase: FPGT (127563148).

## Bile acid biosynthesis, cholesterol => cholate/chenodeoxycholate (module M00104, partly present)
1. Cholesterol <=> 7alpha-Hydroxycholesterol. Cholesterol + Oxygen + [Reduced NADPH---hemoprotein reductase] <=> 7alpha-Hydroxycholesterol + [Oxidized NADPH---hemoprotein reductase] + H2O (R01463, EC 1.14.14.23). Catalysed by cholesterol 7alpha-monooxygenase: 127543839.
